One subsystem of AGORA2 Cutibacterium acnes HL005PA4, a genome-scale metabolic model of Cutibacterium acnes HL005PA4, version 2.01: 7 reactions and 10 genes.

reaction | equation | compartment | EC | gene rule | PMID
Acylneuraminyl hydrolase | N-acetylneuraminate + GT1b ⇌ GQ1 + H2O | cytosol | - | HMPREF9597_RS04760 | -
Acylneuraminyl hydrolase | N-acetylneuraminate + D-galactosyl-N-acylsphingosine + H+ ⇌ N-Acetylneuraminyl-Galactosylceramide + H2O | cytosol | - | HMPREF9597_RS04760 | -
beta-D-mannoside mannohydrolase | beta-D-Mannoside + H2O ⇌ D-Mannose + ROH | cytosol | - | WP_002517802.1 or HMPREF9597_RS04955 | -
D-Glucoside glucohydrolase | D-Glucoside + H2O ⇌ D-glucose + ROH | cytosol | 3.2.1.20, 3.2.1.22 | WP_002517802.1 or HMPREF9597_RS04955 | -
beta-L-galactose-1-phosphate phosphohydrolase | D-galactopyranose 1-phosphate + H2O ⇌ L-Galactose + phosphate | cytosol | - | WP_032500099.1 | -
D-Fuconate hydro-lyase | D-Fuconate ⇌ 2-Dehydro-3-deoxy-D-fuconate + H2O | cytosol | - | WP_002518528.1 | -
D-Galactosyl-N-acetyl-D-galactosaminyl-(N-acetylneuraminyl)-D- galactosyl-D-glucosylceramide galactohydrolase | ganglioside GM1 + H2O ⇌ N-Acetyl-D-galactosaminyl-1,4-beta-N-acetylneuraminyl-2,3-alpha-D- galactosyl-1,4-beta-D-glucosylceramide + D-Galactose | cytosol | - | WP_002525147.1 or HMPREF9597_RS00180 or HMPREF9597_RS00725 or WP_002525148.1 or HMPREF9597_RS00175 | -

Genes: HMPREF9597_RS04760, WP_002517802.1, HMPREF9597_RS04955, WP_032500099.1, WP_002518528.1, WP_002525147.1, HMPREF9597_RS00180, HMPREF9597_RS00725, WP_002525148.1, HMPREF9597_RS00175

Subsystem: N-glycan degradation